ROS detoxification in Bacillus cereus VD022
Subsystem of AGORA2 Bacillus cereus VD022, a genome-scale metabolic model of Bacillus cereus VD022, version 2.01. It holds 3 reactions and 22 genes.

1. Superoxide Dismutase (SPODM), EC 1.15.1.1
   2 H+ + 2 superoxide => Hydrogen peroxide + O2  (cytosol)
   Genes: (IC1_RS03310 or IC1_RS23075) or IC1_RS17360 or IC1_RS26965

2. hydrogen peroxide reductase (thioredoxin) (THIORDXi), EC 1.11.1.7
   Hydrogen peroxide + Reduced thioredoxin => 2 H2O + Oxidized thioredoxin  (cytosol)
   Genes: WP_001053287.1 or IC1_RS14130 or IC1_RS26545 or WP_000841308.1 or IC1_RS25095 or IC1_RS16955 or IC1_RS13700 or IC1_RS13195 or WP_000634884.1 or IC1_RS01880 or WP_000448625.1

3. Hydrogen-Peroxide:Hydrogen-Peroxide Oxidoreductase Ec:1.11.1.6 (r0010)
   2 Hydrogen peroxide => 2 H2O + O2  (cytosol)
   Genes: (WP_000500352.1 or IC1_RS15855 or WP_000344195.1 or IC1_RS14510 or WP_001069166.1 or IC1_RS09790 or IC1_RS00575) or (WP_000500352.1 or IC1_RS14510 or WP_000344195.1 or IC1_RS15855 or IC1_RS00575 or IC1_RS09790 or WP_001069166.1)